oleate biosynthesis III (cyanobacteria) in Diaphorobacter nitroreducens
Subsystem of Diaphorobacter-nitroreducens (paromita98/RECONSTRUCTION-OF-GENOME-SCALE-METABOLIC-MODEL), a genome-scale metabolic model of Diaphorobacter nitroreducens. It holds 34 reactions.

reaction | equation | compartment | EC | gene rule | PMID
Acyl-CoA:2-acyl-sn-glycerol-3-phosphate O-acyltransferase | Acyl-CoA + 2-Acyl-sn-glycerol 3-phosphate -> H+ + CoA + 1,2-diacyl-sn-glycerol 3-phosphate | cytosol | 2.3.1.51 | - | -
Acyl-CoA:sn-glycerol-3-phosphate 2-O-acyltransferase | Glycerol-3-phosphate + Acyl-CoA -> CoA + 2-Acyl-sn-glycerol 3-phosphate | cytosol | 2.3.1.15 | - | -
1-tetradecanoyl-sn-glycerol 3-phosphate O-acyltransferase (n-C12:0) | H+ + Dodecanoyl-ACP + 1-dodecanoyl-sn-glycerol 3-phosphate -> ACP + 1,2-didodecanoyl-sn-glycerol 3-phosphate | cytosol | 2.3.1.51 | - | -
1-tetradecanoyl-sn-glycerol 3-phosphate O-acyltransferase (n-C14:0) | H+ + Myristoyl-ACP + 1-tetradecanoyl-sn-glycerol 3-phosphate <-> ACP + 1,2-ditetradecanoyl-sn-glycerol 3-phosphate | cytosol | 2.3.1.51 | - | -
glycerol-3-phosphate acyltransferase (C14:0) | Glycerol-3-phosphate + Myristoyl-ACP <-> ACP + 1-tetradecanoyl-sn-glycerol 3-phosphate | cytosol | 2.3.1.15 | - | -
myristoyl-1-acylglycerol-3-phosphate O-acyltransferase | H+ + Myristoyl-CoA + 1-tetradecanoyl-sn-glycerol 3-phosphate -> CoA + 1,2-ditetradecanoyl-sn-glycerol 3-phosphate | cytosol | 2.3.1.51 | - | -
1-tetradec-7-enoyl-sn-glycerol 3-phosphate O-acyltransferase (n-C14:1) | Tetradecenoyl-ACP + 1-tetradec-7-enoyl-sn-glycerol 3-phosphate -> ACP + 1,2-ditetradec-7-enoyl-sn-glycerol 3-phosphate | cytosol | 2.3.1.51 | - | -
1-hexadecanoyl-sn-glycerol 3-phosphate O-acyltransferase (n-C16:0) | Palmitoyl-ACP + 1-hexadecanoyl-sn-glycerol 3-phosphate -> ACP + 1,2-dihexadecanoyl-sn-glycerol 3-phosphate | cytosol | 2.3.1.51 | - | -
1-hexadec-7-enoyl-sn-glycerol 3-phosphate O-acyltransferase (n-C16:1) | Hexadecenoyl-ACP + 1-hexadec-9-enoyl-sn-glycerol 3-phosphate -> ACP + 1,2-dihexadec-9-enoyl-sn-glycerol 3-phosphate | cytosol | 2.3.1.51 | - | -
1-octadecanoyl-sn-glycerol 3-phosphate O-acyltransferase (n-C18:0) | H+ + Octadecanoyl-ACP + 1-octadecanoyl-sn-glycerol 3-phosphate -> ACP + 1,2-dioctadecanoyl-sn-glycerol 3-phosphate | cytosol | 2.3.1.51 | - | -
1-octadec-7-enoyl-sn-glycerol 3-phosphate O-acyltransferase (n-C18:1) | Octadecenoyl-ACP + 1-octadec-11-enoyl-sn-glycerol 3-phosphate -> ACP + 1,2-dioctadec-11-enoyl-sn-glycerol 3-phosphate | cytosol | 2.3.1.51 | - | -
glycerol-3-phosphate acyltransferase (C12:0) | Glycerol-3-phosphate + Dodecanoyl-ACP -> ACP + 1-dodecanoyl-sn-glycerol 3-phosphate | cytosol | 2.3.1.15 | - | -
glycerol-3-phosphate acyltransferase (C14:1) | H+ + Glycerol-3-phosphate + Tetradecenoyl-ACP -> ACP + 1-tetradec-7-enoyl-sn-glycerol 3-phosphate | cytosol | 2.3.1.15 | - | -
glycerol-3-phosphate acyltransferase (C16:0) | H+ + Glycerol-3-phosphate + Palmitoyl-ACP -> ACP + 1-hexadecanoyl-sn-glycerol 3-phosphate | cytosol | 2.3.1.15 | - | -
glycerol-3-phosphate: acyl-coa acyltransferase (16:0) | CoA + 1-hexadecanoyl-sn-glycerol 3-phosphate -> H+ + Glycerol-3-phosphate + Palmitoyl-CoA | cytosol | 2.3.1.15 | - | -
glycerol-3-phosphate acyltransferase (C16:1) | H+ + Glycerol-3-phosphate + Hexadecenoyl-ACP -> ACP + 1-hexadec-9-enoyl-sn-glycerol 3-phosphate | cytosol | 2.3.1.15 | - | -
glycerol-3-phosphate acyltransferase (C18:0) | Glycerol-3-phosphate + Octadecanoyl-ACP -> ACP + 1-octadecanoyl-sn-glycerol 3-phosphate | cytosol | 2.3.1.15 | - | -
stearoyl-1-acylglycerol-3-phosphate O-acyltransferase | H+ + strcoa + 1-octadecanoyl-sn-glycerol 3-phosphate -> CoA + 1,2-dioctadecanoyl-sn-glycerol 3-phosphate | cytosol | 2.3.1.51 | - | -
glycerol-3-phosphate acyltransferase (C18:1) | H+ + Glycerol-3-phosphate + Octadecenoyl-ACP -> ACP + 1-octadec-11-enoyl-sn-glycerol 3-phosphate | cytosol | 2.3.1.15 | - | -
myristoyl-glycerol-3-phosphate O-acyltransferase | Glycerol-3-phosphate + Myristoyl-CoA -> CoA + 1-tetradecanoyl-sn-glycerol 3-phosphate | cytosol | 2.3.1.15 | - | -
acyl-CoA:sn-glycerol-3-phosphate 1-O-acyltransferase | Glycerol-3-phosphate + strcoa -> CoA + 1-octadecanoyl-sn-glycerol 3-phosphate | cytosol | 2.3.1.15 | - | -
isoheptadecanoyl-glycerol-3-phosphate O-acyltransferase | Glycerol-3-phosphate + fa11coa -> CoA + 1-isoheptadecanoyl-sn-glycerol 3-phosphate | cytosol | 2.3.1.15 | - | -
isoheptadecanoyl-1-acylglycerol-3-phosphate O-acyltransferase | fa11coa + 1-isoheptadecanoyl-sn-glycerol 3-phosphate -> H+ + CoA + 1,2-diisoheptadecanoyl-sn-glycerol 3-phosphate | cytosol | 2.3.1.51 | - | -
anteisoheptadecanoyl-glycerol-3-phosphate O-acyltransferase | Glycerol-3-phosphate + fa12coa -> CoA + 1-anteisoheptadecanoyl-sn-glycerol 3-phosphate | cytosol | 2.3.1.15 | - | -
anteisoheptadecanoyl-1-acylglycerol-3-phosphate O-acyltransferase | fa12coa + 1-anteisoheptadecanoyl-sn-glycerol 3-phosphate -> H+ + CoA + 1,2-dianteisoheptadecanoyl-sn-glycerol 3-phosphate | cytosol | 2.3.1.51 | - | -
isotetradecanoyl-glycerol-3-phosphate O-acyltransferase | Glycerol-3-phosphate + fa1coa -> CoA + 1-isotetradecanoyl-sn-glycerol 3-phosphate | cytosol | 2.3.1.15 | - | -
isotetradecanoyl-1-acylglycerol-3-phosphate O-acyltransferase | fa1coa + 1-isotetradecanoyl-sn-glycerol 3-phosphate -> H+ + CoA + 1,2-diisotetradecanoyl-sn-glycerol 3-phosphate | cytosol | 2.3.1.51 | - | -
isopentadecanoyl-glycerol-3-phosphate O-acyltransferase | Glycerol-3-phosphate + fa3coa -> CoA + 1-isopentadecanoyl-sn-glycerol 3-phosphate | cytosol | 2.3.1.15 | - | -
isopentadecanoyl-1-acylglycerol-3-phosphate O-acyltransferase | fa3coa + 1-isopentadecanoyl-sn-glycerol 3-phosphate -> H+ + CoA + 1,2-diisopentadecanoyl-sn-glycerol 3-phosphate | cytosol | 2.3.1.51 | - | -
anteisopentadecanoyl-glycerol-3-phosphate O-acyltransferase | Glycerol-3-phosphate + fa4coa -> CoA + 1-anteisopentadecanoyl-sn-glycerol 3-phosphate | cytosol | 2.3.1.15 | - | -
anteisopentadecanoyl-1-acylglycerol-3-phosphate O-acyltransferase | fa4coa + 1-anteisopentadecanoyl-sn-glycerol 3-phosphate -> H+ + CoA + 1,2-dianteisopentadecanoyl-sn-glycerol 3-phosphate | cytosol | 2.3.1.51 | - | -
isohexadecanoyl-glycerol-3-phosphate O-acyltransferase | Glycerol-3-phosphate + fa6coa -> CoA + 1-isohexadecanoyl-sn-glycerol 3-phosphate | cytosol | 2.3.1.15 | - | -
isohexadecanoyl-1-acylglycerol-3-phosphate O-acyltransferase | fa6coa + 1-isohexadecanoyl-sn-glycerol 3-phosphate -> H+ + CoA + 1,2-diisohexadecanoyl-sn-glycerol 3-phosphate | cytosol | 2.3.1.51 | - | -
palmitoyl-1-acylglycerol-3-phosphate O-acyltransferase | Palmitoyl-CoA + 1-hexadecanoyl-sn-glycerol 3-phosphate -> CoA + 1,2-dihexadecanoyl-sn-glycerol 3-phosphate | cytosol | 2.3.1.51 | - | -